One subsystem of 1150773.3 (emmamglass/PATHGENN), a genome-scale metabolic model of Streptococcus pyogenes JRS4: 36 reactions and 13 genes.
The model file names no subsystems; reactions are grouped by the subsystem or pathway that their identifiers have in BiGG, VMH, KEGG or MetaCyc, so a group may be only a fragment of its pathway.
Identifiers like spa:M6_Spy0467 are KEGG genes, often of other species, which seem to stand in for this genome's matching genes.

- Palmitate + ATP + CoA => AMP + Palmitoyl-CoA + PPi + H+ in the cytosol. Acyl-Coenzyme A Ligase (EC 6.2.1.3), encoded by spa:M6_Spy0467.
- R-3-hydroxypalmitoyl-acyl-carrierprotein- + NADP + 2 H+ <=> 3-oxohexadecanoyl-acp + NADPH in the cytosol. (3R)-3-Hydroxypalmitoyl-[acyl-carrier-protein]:NADP+ oxidoreductase (EC 1.1.1.100, 2.3.1.85, 2.3.1.86), encoded by spy:SPy_1749 or spa:M6_Spy0383.
- Myristoyl-ACP + Malonyl-acyl-carrierprotein- <=> CO2 + 3-oxohexadecanoyl-acp + ACP in the cytosol. 3-oxoacyl-[acyl-carrier-protein] synthase (EC 2.3.1.179, 2.3.1.180, 2.3.1.41), encoded by spa:M6_Spy1483.
- Octanoyl-ACP + H2O <=> octanoate + ACP + H+ in the cytosol. Fatty-Acyl-Acp Hydrolase (N-C8:0) (EC 3.1.2.-, 3.1.2.14), encoded by spa:M6_Spy0791.
- Decanoyl-ACP + H2O <=> Decanoate + H+ + ACP in the cytosol. Fatty-Acyl-Acp Hydrolase (N-C10:0) (EC 3.1.2.-, 3.1.2.14), encoded by spa:M6_Spy0791.
- Dodecanoyl-ACP + H2O <=> ddca + H+ + ACP in the cytosol. 3.1.2.21-RXN (EC 3.1.2.14), encoded by spa:M6_Spy0791.
- Malonyl-acyl-carrierprotein- + Butyryl-ACP <=> CO2 + 3-Oxohexanoyl-[acp] + ACP in the cytosol. 3-oxo-hexanoyl-[acyl-carrier protein] synthase (EC 2.3.1.179, 2.3.1.180, 2.3.1.41), encoded by spa:M6_Spy1483.
- D-3-Hydroxyhexanoyl-[acp] + NADP <=> 3-Oxohexanoyl-[acp] + NADPH in the cytosol. 3-Hydroxyhexanoyl-[Acyl-Carrier Protein] Reductase (EC 1.1.1.100, 2.3.1.85, 2.3.1.86), encoded by spy:SPy_1749 or spa:M6_Spy0383.
- Octanoyl-ACP + Malonyl-acyl-carrierprotein- <=> CO2 + 3-oxodecanoyl-acp + ACP in the cytosol. 3-oxo-decanoyl-[acyl-carrier protein] synthase (EC 2.3.1.179, 2.3.1.180, 2.3.1.41), encoded by spa:M6_Spy1483.
- (R)-3-Hydroxydecanoyl-[acyl-carrier protein] + NADP <=> 3-oxodecanoyl-acp + NADPH + H+ in the cytosol. (3R)-3-Hydroxydecanoyl-[acyl-carrier-protein]:NADP+ oxidoreductase (EC 1.1.1.100, 2.3.1.85, 2.3.1.86), encoded by spy:SPy_1749 or spa:M6_Spy0383.
- Dodecanoyl-ACP + Malonyl-acyl-carrierprotein- <=> CO2 + 3-oxotetradecanoyl-acp + ACP in the cytosol. Beta-Ketoacyl-Acp Synthetase (EC 2.3.1.179, 2.3.1.180, 2.3.1.41), encoded by spa:M6_Spy1483.
- HMA + NADP <=> 3-oxotetradecanoyl-acp + NADPH in the cytosol. 3-Oxo-Meristoyl-[Acyl-Carrier Protein] Reductase (EC 1.1.1.100, 2.3.1.85, 2.3.1.86), encoded by spy:SPy_1749 or spa:M6_Spy0383.
- H+ + Hexanoyl-ACP + Malonyl-acyl-carrierprotein- <=> CO2 + 3-oxooctanoyl-acp + ACP in the cytosol. 3-oxo-octanoyl-[acyl-carrier protein] synthase (EC 2.3.1.179, 2.3.1.180, 2.3.1.41), encoded by spa:M6_Spy1483.
- (R)-3-Hydroxyoctanoyl-[acyl-carrier protein] + NADP <=> 3-oxooctanoyl-acp + NADPH + H+ in the cytosol. (3R)-3-Hydroxyoctanoyl-[acyl-carrier-protein]:NADP+ oxidoreductase (EC 1.1.1.100, 2.3.1.85, 2.3.1.86), encoded by spy:SPy_1749 or spa:M6_Spy0383.
- Acetyl-ACP + Malonyl-acyl-carrierprotein- <=> CO2 + Acetoacetyl-ACP + ACP in the cytosol. Acetoacetyl-[Acyl-Carrier Protein] Synthase (EC 2.3.1.179, 2.3.1.180, 2.3.1.41), encoded by spa:M6_Spy1483.
- (R)-3-Hydroxybutanoyl-[acyl-carrier protein] + NADP <=> Acetoacetyl-ACP + NADPH in the cytosol. (3R)-3-Hydroxybutanoyl-[acyl-carrier protein]:NADP+ oxidoreductase (EC 1.1.1.100, 2.3.1.85, 2.3.1.86), encoded by spy:SPy_1749 or spa:M6_Spy0383.
- Decanoyl-ACP + Malonyl-acyl-carrierprotein- <=> CO2 + 3-oxododecanoyl-acp + ACP in the cytosol. 3-oxo-dodecanoyl-[acyl-carrier protein] synthase (EC 2.3.1.179, 2.3.1.180, 2.3.1.41), encoded by spa:M6_Spy1483.
- D-3-Hydroxydodecanoyl-[acp] + NADP <=> 3-oxododecanoyl-acp + NADPH in the cytosol. 3-Oxo-Dodecanoyl-[Acyl-Carrier Protein] Reductase (EC 1.1.1.100, 2.3.1.85, 2.3.1.86), encoded by spy:SPy_1749 or spa:M6_Spy0383.
- H+ + hexadecanoyl-acp + Malonyl-acyl-carrierprotein- <=> 3-Oxostearoyl-[acp] + CO2 + ACP in the cytosol. 3-Oxoacyl-[Acyl-Carrier-Protein] Synthase Homolog (EC 2.3.1.-, 2.3.1.179, 2.3.1.41), encoded by spa:M6_Spy1483.
- H+ + Malonyl-CoA + ACP <=> CoA + Malonyl-acyl-carrierprotein- in the cytosol. FabD (EC 2.3.1.39, 2.3.1.85, 2.3.1.86), encoded by spm:spyM18_1822.
- ATP + Acetyl-CoA + H2CO3 => Malonyl-CoA + ADP + Phosphate + H+ in the cytosol. ACCOACr (EC 6.4.1.2), encoded by spa:M6_Spy1478 or spm:spyM18_1816 or spm:spyM18_1817 or spm:spyM18_1819.
- (R)-3-Hydroxyoctanoyl-[acyl-carrier protein] <=> (2E)-Octenoyl-[acp] + H2O in the cytosol. Fatty-Acid Synthase (EC 2.3.1.85, 2.3.1.86, 4.2.1.58), encoded by spz:M5005_Spy1487.
- NAD + Octanoyl-ACP <=> NADH + H+ + (2E)-Octenoyl-[acp] in the cytosol. Trans Oct-2-Enoyl-[Acp] Reductase (EC 1.3.1.9, 2.3.1.86), encoded by spy:SPy_1751.
- D-3-Hydroxyhexanoyl-[acp] <=> (2E)-Hexenoyl-[acp] + H2O in the cytosol. Fatty-Acid Synthase (EC 2.3.1.85, 2.3.1.86, 4.2.1.58), encoded by spz:M5005_Spy1487.
- Hexanoyl-ACP + NAD <=> NADH + H+ + (2E)-Hexenoyl-[acp] in the cytosol. Trans Hex-2-Enoyl-[Acp]-Reductase (EC 1.3.1.9, 2.3.1.86), encoded by spy:SPy_1751.
- (R)-3-Hydroxydecanoyl-[acyl-carrier protein] <=> H2O + H+ + (2E)-Decenoyl-[acp] in the cytosol. Fatty-Acid Synthase (EC 2.3.1.85, 2.3.1.86, 4.2.1.58), encoded by spz:M5005_Spy1487.
- (2E)-Decenoyl-[acp] <=> cis-3-Decenoyl-[acyl-carrier protein] in the cytosol. decenoyl-[acyl-carrier-protein] delta2-trans-delta3-cis-isomerase (EC 5.3.3.14), encoded by spm:spyM18_1829.
- NAD + Decanoyl-ACP <=> NADH + 2 H+ + (2E)-Decenoyl-[acp] in the cytosol. 2enoyl-acp reductase (c10:0) (EC 1.3.1.9, 2.3.1.86), encoded by spy:SPy_1751.
- (R)-3-Hydroxybutanoyl-[acyl-carrier protein] <=> But-2-enoyl-[acyl-carrier protein] + H2O in the cytosol. Crotonoyl-[Acyl-Carrier-Protein] Hydratase (EC 4.2.1.58), encoded by spz:M5005_Spy1487.
- Butyryl-ACP + NAD <=> NADH + 2 H+ + But-2-enoyl-[acyl-carrier protein] in the cytosol. 2enoyl-acp reductase (c4:0) (EC 1.3.1.9, 2.3.1.86), encoded by spy:SPy_1751.
- D-3-Hydroxydodecanoyl-[acp] <=> (2E)-Dodecenoyl-[acp] + H2O in the cytosol. Fatty-Acid Synthase (EC 2.3.1.85, 2.3.1.86, 4.2.1.58), encoded by spz:M5005_Spy1487.
- NAD + Dodecanoyl-ACP <=> NADH + 2 H+ + (2E)-Dodecenoyl-[acp] in the cytosol. Trans Dodec-2-Enoyl-[Acp] Reductase (EC 1.3.1.9, 2.3.1.86), encoded by spy:SPy_1751.
- HMA <=> (2E)-Tetradecenoyl-[acp] + H2O in the cytosol. Fatty-Acid Synthase (EC 2.3.1.85, 2.3.1.86, 4.2.1.59), encoded by spz:M5005_Spy1487.
- Myristoyl-ACP + NAD <=> NADH + 2 H+ + (2E)-Tetradecenoyl-[acp] in the cytosol. C-acyltransferase(decarboxylating, oxoacyl- and enoyl-reducing) (EC 1.3.1.9, 2.3.1.86), encoded by spy:SPy_1751.
- 2 H+ + R-3-hydroxypalmitoyl-acyl-carrierprotein- <=> (2E)-Hexadecenoyl-[acp] + H2O in the cytosol. Fatty-Acid Synthase (EC 2.3.1.85, 2.3.1.86, 4.2.1.61), encoded by spz:M5005_Spy1487.
- hexadecanoyl-acp + NAD <=> NADH + H+ + (2E)-Hexadecenoyl-[acp] in the cytosol. 2enoyl-acp reductase (c16:0) (EC 1.3.1.9, 2.3.1.86), encoded by spy:SPy_1751.

Subsystem: Fatty acid biosynthesis